Primary bile acid biosynthesis in Catenibacterium mitsuokai (metagenomic species pangenome msp_0458)
Subsystem of Gut microbiome atlas model msp_0458, a genome-scale metabolic model of Catenibacterium mitsuokai (metagenomic species pangenome msp_0458). It holds 9 reactions.
The model file names no subsystems; reactions are grouped by the subsystem or pathway that their identifiers have in BiGG, VMH, KEGG or MetaCyc, so a group may be only a fragment of its pathway.

1. Taurocholate amidohydrolase, EC 3.5.1.24
   H2O + Taurocholate <-> Taurine + Cholate  (cytosol)

2. chenodeoxycholoyltaurine amidohydrolase, EC 3.5.1.24, 3.5.1.74
   H2O + Taurochenodeoxycholate <-> Taurine + Chenodiol  (cytosol)

3. Glycochenodeoxycholate amidohydrolase, EC 3.5.1.24
   H2O + Glycochenodeoxycholate <-> Glycine + Chenodiol  (cytosol)

4. Glycocholate amidohydrolase, EC 3.5.1.24
   H2O + Glycocholate <-> Glycine + Cholate  (cytosol)

5. 3alpha,7alpha-Dihydroxy-5beta-cholestane:NAD+ oxidoreductase, EC 1.1.1.50, 1.1.1.53
   NADH + H+ + 7alpha-Hydroxy-5beta-cholestan-3-one -> NAD + 5beta-Cholestane-3alpha,7alpha-diol  (cytosol)

6. 3alpha,7alpha-Dihydroxy-5beta-cholestane:NADP+ oxidoreductase, EC 1.1.1.50, 1.1.1.53
   NADPH + H+ + 7alpha-Hydroxy-5beta-cholestan-3-one -> NADP + 5beta-Cholestane-3alpha,7alpha-diol  (cytosol)

7. 3alpha,7alpha,12alpha-Trihydroxy-5beta-cholestane:NAD+, EC 1.1.1.50, 1.1.1.53
   NADH + H+ + 7alpha,12alpha-Dihydroxy-5beta-cholestan-3-one -> NAD + 3alpha,7alpha,12alpha-Trihydroxycoprostane  (cytosol)

8. 3alpha,7alpha,12alpha-Trihydroxy-5beta-cholestane:NADP+, EC 1.1.1.50, 1.1.1.53
   NADPH + H+ + 7alpha,12alpha-Dihydroxy-5beta-cholestan-3-one -> NADP + 3alpha,7alpha,12alpha-Trihydroxycoprostane  (cytosol)

9. 3alpha,7alpha-dihydroxy-5beta-cholestanate,NADPH:oxygenoxidoreductase (26-hydroxylating), EC 1.14.13.15
   NADPH + O2 + H+ + 3alpha,7alpha-Dihydroxy-5beta-cholestan-26-al <-> H2O + NADP + 3alpha,7alpha-Dihydroxy-5beta-cholestanate  (cytosol)